# Phosphatidylcholine Biosynthesis PC(18:1(11Z)/20:1(11Z)) (SMP0014403, PW015274)

Organism: Homo sapiens
Category: Metabolite Pathway / Metabolic

## Summary
Phosphatidylcholines (PC) are a class of phospholipids that incorporate a phosphocholine headgroup into a diacylglycerol backbone. They are the most abundant phospholipid in eukaryotic cell membranes and has both structural and signalling roles. In eukaryotes, there exist two phosphatidylcholine biosynthesis pathways: the Kennedy pathway and the methylation pathway. The Kennedy pathway begins with the direct phosphorylation of free choline into phosphocholine followed by conversion into CDP-choline and subsequently phosphatidylcholine. It is the major synthesis route in animals. The methylation pathway involves the 3 successive methylations of phosphatidylethanolamine to form phosphatidylcholine. The first reaction of the Kennedy pathway involves the cytosol-localized enzyme choline/ethanolamine kinase catalyzing the conversion of choline into phosphocholine. Second, choline-phosphate cytidylyltransferase, localized to the endoplasmic reticulum membrane, catalyzes the conversion of phosphocholine to CDP-choline. Last, choline/ethanolaminephosphotransferase catalyzes phosphatidylcholine biosynthesis from CDP-choline. It requires either magnesium or manganese ions as cofactors. A parallel Kennedy pathway forms phosphatidylethanolamine from ethanolamine - the only difference being a different enzyme, ethanolamine-phosphate cytidylyltransferase, catalyzing the second step. Phosphatidylethanolamine is also synthesized from phosphatidylserine in the mitochondrial membrane by phosphatidylserine decarboxylase. Phosphatidylethanolamine funnels into the methylation pathway in which phosphatidylethanolamine N-methyltransferase (PEMT) then catalyzes three sequential N-methylation steps to convert phosphatidylethanolamine to phosphatidylcholine. PEMT uses S-adenosyl-L-methionine as a methyl donor.

## Reactions and transport
1. PS(18:1(11Z)/20:1(11Z)) => Carbon dioxide + PE(18:1(11Z)/20:1(11Z)); catalyst: Phosphatidylserine decarboxylase proenzyme (PISD)
2. PE(18:1(11Z)/20:1(11Z)) + S-Adenosylmethionine => S-Adenosylhomocysteine + PE-NMe(18:1(11Z)/20:1(11Z)); catalyst: Phosphatidylethanolamine N-methyltransferase (PEMT)
3. PE-NMe(18:1(11Z)/20:1(11Z)) + S-Adenosylmethionine => S-Adenosylhomocysteine + PE-NMe2(18:1(11Z)/20:1(11Z)); catalyst: Phosphatidylethanolamine N-methyltransferase (PEMT); EC 2.1.1.71
4. PE-NMe2(18:1(11Z)/20:1(11Z)) + S-Adenosylmethionine => S-Adenosylhomocysteine + PC(18:1(11Z)/20:1(11Z)); catalyst: Phosphatidylethanolamine N-methyltransferase (PEMT); EC 2.1.1.71
5. Ethanolamine + Adenosine triphosphate => Adenosine diphosphate + Hydrogen Ion + O-Phosphoethanolamine; catalyst: Choline kinase alpha (CHKA); EC 2.7.1.82
6. Cytidine triphosphate + O-Phosphoethanolamine => CDP-Ethanolamine + Pyrophosphate; catalyst: Ethanolamine-phosphate cytidylyltransferase (PCYT2); EC 2.7.7.14
7. CDP-Ethanolamine + DG(18:1(11Z)/20:1(11Z)/0:0) => Cytidine monophosphate + PE(18:1(11Z)/20:1(11Z)); catalyst: Choline/ethanolaminephosphotransferase 1 (CEPT1)
8. Choline + Adenosine triphosphate => Adenosine diphosphate + Phosphorylcholine; catalyst: Choline kinase alpha (CHKA)
9. Cytidine triphosphate + Phosphorylcholine => CDP-Choline + Pyrophosphate; catalyst: Choline-phosphate cytidylyltransferase A (PCYT1A); EC 2.7.7.15
10. DG(18:1(11Z)/20:1(11Z)/0:0) + CDP-Choline => Cytidine monophosphate + PC(18:1(11Z)/20:1(11Z)) + Hydrogen Ion; catalyst: Choline/ethanolaminephosphotransferase 1 (CEPT1)

## Proteins
Phosphatidylethanolamine N-methyltransferase (PEMT, Q9UBM1); Phosphatidylserine decarboxylase proenzyme (PISD, Q9UG56); Ethanolamine-phosphate cytidylyltransferase (PCYT2, Q99447); Choline/ethanolaminephosphotransferase 1 (CEPT1, Q9Y6K0); Choline kinase alpha (CHKA, P35790); Choline-phosphate cytidylyltransferase A (PCYT1A, P49585)

## Metabolites
Adenosine diphosphate; Adenosine triphosphate; CDP-Choline; CDP-Ethanolamine; Carbon dioxide; Choline; Cytidine monophosphate; Cytidine triphosphate; DG(18:1(11Z)/20:1(11Z)/0:0); Ethanolamine; Hydrogen Ion; O-Phosphoethanolamine; PC(18:1(11Z)/20:1(11Z)); PE(18:1(11Z)/20:1(11Z)); PE-NMe(18:1(11Z)/20:1(11Z)); PE-NMe2(18:1(11Z)/20:1(11Z)); PS(18:1(11Z)/20:1(11Z)); Phosphorylcholine; Pyrophosphate; S-Adenosylhomocysteine; S-Adenosylmethionine

## References
PMID 19915674, PMID 22791820, PMID 10893425, PMID 24387990, PMID 24387991, PMID 7918629, PMID 9083101, PMID 14702039